A KEGG organism pathway
Organism: Sporosarcina sp. P33 (Prokaryotes > Bacteria > Bacilli > Sporosarcina) (part 2 of 2)
Derived from the reference map by orthology, which does not show that the pathway is active here.

## Further reactions
  trans,trans-Farnesyl diphosphate <=> di-trans,poly-cis-Undecaprenyl diphosphate. trans,trans-Farnesyl diphosphate + 8 Isopentenyl diphosphate <=> di-trans,poly-cis-Undecaprenyl diphosphate + 8 Diphosphate (R06447, EC 2.5.1.31). Catalysed by undecaprenyl diphosphate synthase: SporoP33_14430.
  trans,trans-Farnesyl diphosphate <=> all-trans-Heptaprenyl diphosphate. trans,trans-Farnesyl diphosphate + 4 Isopentenyl diphosphate <=> all-trans-Heptaprenyl diphosphate + 4 Diphosphate (R09247, EC 2.5.1.30). Catalysed by heptaprenyl diphosphate synthase component 1: SporoP33_15105; heptaprenyl diphosphate synthase component 2: SporoP33_15115.
  Acyl-carrier protein + Malonyl-CoA <=> Malonyl-[acyl-carrier protein]. Malonyl-CoA + Acyl-carrier protein <=> CoA + Malonyl-[acyl-carrier protein] (R01626, EC 2.3.1.39). Catalysed by [acyl-carrier-protein] S-malonyltransferase: SporoP33_14105.
  Acetyl-CoA <=> Malonyl-CoA. ATP + Acetyl-CoA + HCO3- <=> ADP + Orthophosphate + Malonyl-CoA (R00742, EC 6.4.1.2). Catalysed by acetyl-CoA carboxylase, biotin carboxylase subunit: SporoP33_00355; acetyl-CoA carboxylase carboxyl transferase subunit alpha: SporoP33_02290; acetyl-CoA carboxylase carboxyl transferase subunit beta: SporoP33_02295; acetyl-CoA carboxylase biotin carboxyl carrier protein: SporoP33_00350, SporoP33_13790.
  Acetaldehyde <=> Acetate. Acetaldehyde + NAD+ + H2O <=> Acetate + NADH + H+ (R00710, EC 1.2.1.3). Catalysed by aldehyde dehydrogenase (NAD+): SporoP33_00785, SporoP33_08900, SporoP33_13415.
  Acetate <=> Acetyl-CoA. ATP + Acetate + CoA <=> AMP + Diphosphate + Acetyl-CoA (R00235, EC 6.2.1.1). Catalysed by acetyl-CoA synthetase: SporoP33_02375.
  Propanoyl-CoA + Acetyl-CoA <=> 2-Methylacetoacetyl-CoA. Propanoyl-CoA + Acetyl-CoA <=> CoA + 2-Methylacetoacetyl-CoA (R00927, EC 2.3.1.16). Catalysed by acetyl-CoA acyltransferase: SporoP33_03960.
  Acetaldehyde <=> Acetate. Acetaldehyde + NADP+ + H2O <=> Acetate + NADPH + H+ (R00711, EC 1.2.1.-). Catalysed by aldehyde dehydrogenase: SporoP33_08090, SporoP33_11595.
  Malonyl-CoA <=> Dodecanoyl-[acyl-carrier protein]. Malonyl-CoA + Acetyl-CoA <=> Dodecanoyl-[acyl-carrier protein] (R11671). Catalysed by 3-oxoacyl-[acyl-carrier protein] reductase: SporoP33_02790, SporoP33_14110, SporoP33_14585; enoyl-[acyl-carrier protein] reductase I: SporoP33_03250; [acyl-carrier-protein] S-malonyltransferase: SporoP33_14105.
  L-Aspartate <=> Oxaloacetate. L-Aspartate + 2-Oxoglutarate <=> Oxaloacetate + L-Glutamate (R00355, EC 2.6.1.1). Catalysed by aspartate aminotransferase: SporoP33_15255.
  Oxaloacetate <=> Phosphoenolpyruvate. ATP + Oxaloacetate <=> ADP + Phosphoenolpyruvate + CO2 (R00341, EC 4.1.1.49). Catalysed by phosphoenolpyruvate carboxykinase (ATP): SporoP33_03425.
  sn-Glycerol 1-phosphate <=> Heptaprenylglyceryl phosphate. sn-Glycerol 1-phosphate + all-trans-Heptaprenyl diphosphate <=> Heptaprenylglyceryl phosphate + Diphosphate (R12699, EC 2.5.1.-). Catalysed by heptaprenylglyceryl phosphate synthase: SporoP33_05975.
  Heptaprenylglycerol <=> Diacetylheptaprenylglycerol. Heptaprenylglycerol + 2 Acetyl-CoA <=> Diacetylheptaprenylglycerol + 2 CoA (R12701, EC 2.3.1.-). Catalysed by heptaprenylglycerol acetyltransferase: SporoP33_04890.
  Pyruvate <=> Phosphoenolpyruvate. ATP + Pyruvate <=> ADP + Phosphoenolpyruvate (R00200, EC 2.7.1.40). Catalysed by pyruvate kinase: SporoP33_02280.
  Pyruvate <=> Acetyl-CoA. Pyruvate + CoA + NAD+ <=> Acetyl-CoA + CO2 + NADH + H+ (R00209, EC 1.2.1.104). Catalysed by pyruvate dehydrogenase E1 component subunit alpha: SporoP33_13555; pyruvate dehydrogenase E1 component subunit beta: SporoP33_13560; dihydrolipoyl dehydrogenase: SporoP33_00440, SporoP33_01085, SporoP33_13570; pyruvate dehydrogenase E2 component (dihydrolipoyllysine-residue acetyltransferase): SporoP33_01070, SporoP33_13565.
  L-Tyrosine <=> 3-(4-Hydroxyphenyl)pyruvate. L-Tyrosine + 2-Oxoglutarate <=> 3-(4-Hydroxyphenyl)pyruvate + L-Glutamate (R00734, EC 2.6.1.1, 2.6.1.9). Catalysed by aspartate aminotransferase: SporoP33_15255; histidinol-phosphate aminotransferase: SporoP33_02890, SporoP33_15145.
  Dimethylallyl diphosphate <=> tRNA containing 6-isopentenyladenosine. Dimethylallyl diphosphate + tRNA adenine <=> Diphosphate + tRNA containing 6-isopentenyladenosine (R01122, EC 2.5.1.75). Catalysed by tRNA dimethylallyltransferase: SporoP33_14670.
  Dimethylallyl diphosphate <=> 1-Hydroxy-2-methyl-2-butenyl 4-diphosphate. Dimethylallyl diphosphate + 2 Oxidized ferredoxin + H2O <=> 1-Hydroxy-2-methyl-2-butenyl 4-diphosphate + 2 Reduced ferredoxin + 2 H+ (R08210, EC 1.17.7.4). Catalysed by 4-hydroxy-3-methylbut-2-en-1-yl diphosphate reductase: SporoP33_00035.
  Menaquinone <=> Menaquinol. Menaquinone + H+ + NADH <=> Menaquinol + NAD+ (R02964, EC 1.6.5.2). Catalysed by NAD(P)H dehydrogenase (quinone): SporoP33_06220, SporoP33_09915.
  Phylloquinol <=> Phylloquinone. Phylloquinone + NADH + H+ <=> Phylloquinol + NAD+ (R03816, EC 1.6.5.2). Catalysed by NAD(P)H dehydrogenase (quinone): SporoP33_06220, SporoP33_09915.
  L-Valine <=> 3-Methyl-2-oxobutanoic acid. L-Valine + H2O + NAD+ <=> 3-Methyl-2-oxobutanoic acid + Ammonia + NADH + H+ (R01434, EC 1.4.1.9). Catalysed by leucine dehydrogenase: SporoP33_00435.
  L-Isoleucine <=> (S)-3-Methyl-2-oxopentanoic acid. L-Isoleucine + NAD+ + H2O <=> (S)-3-Methyl-2-oxopentanoic acid + Ammonia + NADH + H+ (R02196, EC 1.4.1.9). Catalysed by leucine dehydrogenase: SporoP33_00435.
  2-Oxoglutarate <=> Succinyl-CoA. 2-Oxoglutarate + CoA + NAD+ <=> Succinyl-CoA + CO2 + NADH + H+ (R08549, EC 1.2.1.105). Catalysed by 2-oxoglutarate dehydrogenase E1 component: SporoP33_00900; dihydrolipoyl dehydrogenase: SporoP33_00440, SporoP33_01085, SporoP33_13570; 2-oxoglutarate dehydrogenase E2 component (dihydrolipoamide succinyltransferase): SporoP33_00895.
  L-Glutamate <=> L-Glutamyl 5-phosphate. ATP + L-Glutamate <=> ADP + L-Glutamyl 5-phosphate (R00239, EC 2.7.2.11). Catalysed by glutamate 5-kinase: SporoP33_15425.
  L-Glutamate <=> N-Acetyl-L-glutamate. Acetyl-CoA + L-Glutamate <=> CoA + N-Acetyl-L-glutamate (R00259, EC 2.3.1.1). Catalysed by glutamate N-acetyltransferase / amino-acid N-acetyltransferase: SporoP33_03240.
  N-Acetyl-L-glutamate <=> N-Acetyl-L-glutamate 5-phosphate. ATP + N-Acetyl-L-glutamate <=> ADP + N-Acetyl-L-glutamate 5-phosphate (R02649, EC 2.7.2.8). Catalysed by acetylglutamate kinase: SporoP33_03235.
  L-Glutamate + L-Aspartate 4-semialdehyde <=> 2-Oxoglutarate + L-2,4-Diaminobutanoate (R06977, EC 2.6.1.76). Catalysed by diaminobutyrate-2-oxoglutarate transaminase: SporoP33_10415.
  Uroporphyrinogen I <=> Coproporphyrinogen I. Uroporphyrinogen I <=> Coproporphyrinogen I + 4 CO2 (R04972, EC 4.1.1.37). Catalysed by uroporphyrinogen decarboxylase: SporoP33_12725.
  Coproporphyrinogen III <=> Coproporphyrin III. Coproporphyrinogen III + 3 Oxygen <=> Coproporphyrin III + 3 Hydrogen peroxide (R04178, EC 1.3.3.15). Catalysed by protoporphyrinogen/coproporphyrinogen III oxidase: SporoP33_12735.
  Heme <=> Heme O. Heme + H2O + trans,trans-Farnesyl diphosphate <=> Heme O + Diphosphate (R07411, EC 2.5.1.141). Catalysed by heme o synthase: SporoP33_03165, SporoP33_13645.
  Heme O <=> Heme A. Heme O + H2O + 2 Acceptor <=> Heme A + 2 Reduced acceptor (R07412, EC 1.17.99.9). Catalysed by heme a synthase: SporoP33_13640.
  3-Phospho-D-glycerate <=> 3-Phospho-D-glyceroyl phosphate. ATP + 3-Phospho-D-glycerate <=> ADP + 3-Phospho-D-glyceroyl phosphate (R01512, EC 2.7.2.3). Catalysed by phosphoglycerate kinase: pgk (SporoP33_04755).
  3-Phospho-D-glycerate <=> 3-Phosphonooxypyruvate. 3-Phospho-D-glycerate + NAD+ <=> 3-Phosphonooxypyruvate + NADH + H+ (R01513, EC 1.1.1.95). Catalysed by D-3-phosphoglycerate dehydrogenase / 2-oxoglutarate reductase: SporoP33_02985.
  L-Serine <=> Pyruvate. L-Serine <=> Pyruvate + Ammonia (R00220, EC 4.3.1.17, 4.3.1.19). Catalysed by L-serine dehydratase: SporoP33_06620; threonine dehydratase: SporoP33_01220.
  L-Serine <=> O-Phospho-L-serine. O-Phospho-L-serine + H2O <=> L-Serine + Orthophosphate (R00582, EC 3.1.3.3). Catalysed by phosphoserine phosphatase: SporoP33_02995.
  O-Phospho-L-serine <=> 3-Phosphonooxypyruvate. O-Phospho-L-serine + 2-Oxoglutarate <=> 3-Phosphonooxypyruvate + L-Glutamate (R04173, EC 2.6.1.52). Catalysed by phosphoserine aminotransferase: SporoP33_14745.
  L-Cystathionine <=> L-Homocysteine. L-Cystathionine + H2O <=> L-Homocysteine + Ammonia + Pyruvate (R01286, EC 4.4.1.13). Catalysed by cysteine-S-conjugate beta-lyase: SporoP33_07425.
  L-Homocysteine <=> L-Methionine. 5-Methyltetrahydrofolate + L-Homocysteine <=> Tetrahydrofolate + L-Methionine (R00946, EC 2.1.1.13). Catalysed by 5-methyltetrahydrofolate--homocysteine methyltransferase: SporoP33_08065; methionine synthase / methylenetetrahydrofolate reductase (NADH): SporoP33_08060.
  2-(2'-Methylthio)ethylmalic acid <=> 3-(2'-Methylthio)ethylmalic acid (R08620, EC 4.2.1.170). Catalysed by 3-isopropylmalate/(R)-2-methylmalate dehydratase large subunit: SporoP33_12525.
  2-Oxo-5-methylthiopentanoic acid <=> Homomethionine. 2-Oxo-5-methylthiopentanoic acid + L-Amino acid <=> Homomethionine + 2-Oxo acid (R08622, EC 2.6.1.-). Catalysed by branched-chain amino acid aminotransferase: SporoP33_14830, SporoP33_15435.
  L-Homocysteine <=> L-Methionine. 5-Methyltetrahydropteroyltri-L-glutamate + L-Homocysteine <=> Tetrahydropteroyltri-L-glutamate + L-Methionine (R04405, EC 2.1.1.14). Catalysed by 5-methyltetrahydropteroyltriglutamate--homocysteine methyltransferase: SporoP33_03125.
  D-Glycerate <=> 2-Phospho-D-glycerate. D-Glycerate + ATP <=> 2-Phospho-D-glycerate + ADP (R08572, EC 2.7.1.165). Catalysed by glycerate 2-kinase: SporoP33_10865.
  2-Phospho-D-glycerate <=> Phosphoenolpyruvate. 2-Phospho-D-glycerate <=> Phosphoenolpyruvate + H2O (R00658, EC 4.2.1.11). Catalysed by enolase 1/2/3: eno (SporoP33_04740).
  2-Phospho-D-glycerate <=> 3-Phospho-D-glycerate (R01518, EC 5.4.2.11, 5.4.2.12). Catalysed by 2,3-bisphosphoglycerate-independent phosphoglycerate mutase: SporoP33_04745; 2,3-bisphosphoglycerate-dependent phosphoglycerate mutase: SporoP33_06260.
  Ammonia <=> L-Glutamine. L-Glutamine + H2O <=> L-Glutamate + Ammonia (R00256, EC 3.5.1.2, 6.3.5.5). Catalysed by carbamoyl-phosphate synthase large subunit: SporoP33_13985; carbamoyl-phosphate synthase small subunit: SporoP33_13980; phosphoribosylformylglycinamidine synthase subunit PurQ / glutaminase: SporoP33_06025.
  L-Proline <=> (S)-1-Pyrroline-5-carboxylate. L-Proline + NAD+ <=> (S)-1-Pyrroline-5-carboxylate + NADH + H+ (R01248, EC 1.5.1.2). Catalysed by pyrroline-5-carboxylate reductase: SporoP33_00515.
  L-Proline <=> (S)-1-Pyrroline-5-carboxylate. L-Proline + NADP+ <=> (S)-1-Pyrroline-5-carboxylate + NADPH + H+ (R01251, EC 1.5.1.2). Catalysed by pyrroline-5-carboxylate reductase: SporoP33_00515.
  L-Proline <=> (S)-1-Pyrroline-5-carboxylate. L-Proline + Quinone <=> (S)-1-Pyrroline-5-carboxylate + Hydroquinone (R01253, EC 1.5.5.2). Catalysed by proline dehydrogenase: SporoP33_01160.
  ATP + Glycerol <=> ADP + sn-Glycerol 3-phosphate (R00847, EC 2.7.1.30). Catalysed by glycerol kinase: SporoP33_10785, glpK (SporoP33_11625).
  Links D-Glyceraldehyde and D-Glycerate. D-Glyceraldehyde + NAD+ + H2O <=> D-Glycerate + NADH + H+ (R01752, EC 1.2.1.3). Catalysed by aldehyde dehydrogenase (NAD+): SporoP33_00785, SporoP33_08900, SporoP33_13415.
  CDP-diacylglycerol <=> Phosphatidylserine. CDP-diacylglycerol + L-Serine <=> CMP + Phosphatidylserine (R01800, EC 2.7.8.8). Catalysed by CDP-diacylglycerol---serine O-phosphatidyltransferase: SporoP33_02030.
  Phosphatidylserine <=> Phosphatidylethanolamine. Phosphatidylserine <=> Phosphatidylethanolamine + CO2 (R02055, EC 4.1.1.65). Catalysed by phosphatidylserine decarboxylase: SporoP33_02035.
  Phosphatidate <=> CDP-diacylglycerol. CTP + Phosphatidate <=> Diphosphate + CDP-diacylglycerol (R01799, EC 2.7.7.41). Catalysed by phosphatidate cytidylyltransferase: SporoP33_14435.
  Phosphatidate <=> 1-Acyl-sn-glycerol 3-phosphate. Phosphatidate + CoA <=> 1-Acyl-sn-glycerol 3-phosphate + Acyl-CoA (R02241, EC 2.3.1.51). Catalysed by 1-acyl-sn-glycerol-3-phosphate acyltransferase: SporoP33_15055.
  1,2-Diacyl-sn-glycerol <=> Phosphatidate. ATP + 1,2-Diacyl-sn-glycerol <=> ADP + Phosphatidate (R02240, EC 2.7.1.107). Catalysed by diacylglycerol kinase (ATP): SporoP33_05935.
  ADP <=> ATP. ATP + NDP <=> ADP + Nucleoside triphosphate (R00331, EC 2.7.4.6). Catalysed by nucleoside-diphosphate kinase: SporoP33_15120.
  L-Ornithine <=> L-Glutamate 5-semialdehyde. L-Ornithine + 2-Oxoglutarate <=> L-Glutamate 5-semialdehyde + L-Glutamate (R00667, EC 2.6.1.13). Catalysed by ornithine--oxo-acid transaminase: rocD (SporoP33_03675).
  L-Glutamate 5-semialdehyde <=> L-Glutamyl 5-phosphate. L-Glutamate 5-semialdehyde + Orthophosphate + NADP+ <=> L-Glutamyl 5-phosphate + NADPH + H+ (R03313, EC 1.2.1.41). Catalysed by glutamate-5-semialdehyde dehydrogenase: proA (SporoP33_15430).
  N-Acetyl-L-glutamate 5-semialdehyde <=> N-Acetyl-L-glutamate 5-phosphate. N-Acetyl-L-glutamate 5-semialdehyde + Orthophosphate + NADP+ <=> N-Acetyl-L-glutamate 5-phosphate + NADPH + H+ (R03443, EC 1.2.1.38). Catalysed by N-acetyl-gamma-glutamyl-phosphate reductase: SporoP33_03245.
  S-Adenosylmethioninamine + Putrescine <=> Spermidine. S-Adenosylmethioninamine + Putrescine <=> 5'-Methylthioadenosine + Spermidine (R01920, EC 2.5.1.16). Catalysed by spermidine synthase: SporoP33_05555.
  sn-Glycerol 3-phosphate <=> Glycerone phosphate. sn-Glycerol 3-phosphate + NAD+ <=> Glycerone phosphate + NADH + H+ (R00842, EC 1.1.1.94). Catalysed by glycerol-3-phosphate dehydrogenase (NAD(P)+): gpsA (SporoP33_15070).
  sn-Glycerol 3-phosphate <=> Glycerone phosphate. sn-Glycerol 3-phosphate + NADP+ <=> Glycerone phosphate + NADPH + H+ (R00844, EC 1.1.1.94). Catalysed by glycerol-3-phosphate dehydrogenase (NAD(P)+): gpsA.
  sn-Glycerol 3-phosphate <=> Glycerone phosphate. sn-Glycerol 3-phosphate + FAD <=> Glycerone phosphate + FADH2 (R00848, EC 1.1.5.3). Catalysed by glycerol-3-phosphate dehydrogenase: SporoP33_10790, SporoP33_14660.
  sn-Glycerol 3-phosphate <=> 1-Acyl-sn-glycerol 3-phosphate. Acyl phosphate + sn-Glycerol 3-phosphate <=> 1-Acyl-sn-glycerol 3-phosphate + Orthophosphate (R12241, EC 2.3.1.275). Catalysed by acyl phosphate:glycerol-3-phosphate acyltransferase: SporoP33_00735.
  D-Ribulose 5-phosphate <=> D-Xylulose 5-phosphate (R01529, EC 5.1.3.1). Catalysed by ribulose-phosphate 3-epimerase: SporoP33_14065.
  2-Polyprenyl-6-methoxy-1,4-benzoquinone <=> 2-Polyprenyl-3-methyl-6-methoxy-1,4-benzoquinone. 2-Polyprenyl-6-methoxy-1,4-benzoquinone + S-Adenosyl-L-methionine <=> 2-Polyprenyl-3-methyl-6-methoxy-1,4-benzoquinone + S-Adenosyl-L-homocysteine (R08774). Catalysed by demethylmenaquinone methyltransferase / 2-methoxy-6-polyprenyl-1,4-benzoquinol methylase: SporoP33_15110.
  D-Fructose 6-phosphate <=> D-Fructose 1,6-bisphosphate. ATP + D-Fructose 6-phosphate <=> ADP + D-Fructose 1,6-bisphosphate (R00756, EC 2.7.1.11). Catalysed by 6-phosphofructokinase 1: SporoP33_02285.
  D-Fructose 1,6-bisphosphate <=> Glycerone phosphate + D-Glyceraldehyde 3-phosphate (R01068, EC 4.1.2.13). Catalysed by fructose-bisphosphate aldolase, class II: SporoP33_11415.
  D-Glyceraldehyde 3-phosphate <=> Glycerone phosphate (R01015, EC 5.3.1.1). Catalysed by triosephosphate isomerase (TIM): tpiA (SporoP33_04750).
  D-Glyceraldehyde 3-phosphate <=> 3-Phospho-D-glyceroyl phosphate. D-Glyceraldehyde 3-phosphate + Orthophosphate + NAD+ <=> 3-Phospho-D-glyceroyl phosphate + NADH + H+ (R01061, EC 1.2.1.12, 1.2.1.59). Catalysed by glyceraldehyde 3-phosphate dehydrogenase (phosphorylating): SporoP33_04760; glyceraldehyde-3-phosphate dehydrogenase (NAD(P)+) (phosphorylating): SporoP33_02210.
  D-Glyceraldehyde 3-phosphate <=> 3-Phospho-D-glyceroyl phosphate. D-Glyceraldehyde 3-phosphate + Orthophosphate + NADP+ <=> 3-Phospho-D-glyceroyl phosphate + NADPH + H+ (R01063, EC 1.2.1.59). Catalysed by glyceraldehyde-3-phosphate dehydrogenase (NAD(P)+) (phosphorylating): SporoP33_02210.
  D-Glyceraldehyde 3-phosphate + D-Fructose 6-phosphate <=> D-Erythrose 4-phosphate + D-Xylulose 5-phosphate. D-Fructose 6-phosphate + D-Glyceraldehyde 3-phosphate <=> D-Erythrose 4-phosphate + D-Xylulose 5-phosphate (R01067, EC 2.2.1.1). Catalysed by transketolase: SporoP33_14705.
  D-Glyceraldehyde 3-phosphate + Sedoheptulose 7-phosphate <=> D-Xylulose 5-phosphate + D-Ribose 5-phosphate. Sedoheptulose 7-phosphate + D-Glyceraldehyde 3-phosphate <=> D-Ribose 5-phosphate + D-Xylulose 5-phosphate (R01641, EC 2.2.1.1). Catalysed by transketolase: SporoP33_14705.
  D-Ribose 5-phosphate <=> 5-Phospho-alpha-D-ribose 1-diphosphate. ATP + D-Ribose 5-phosphate <=> AMP + 5-Phospho-alpha-D-ribose 1-diphosphate (R01049, EC 2.7.6.1). Catalysed by ribose-phosphate pyrophosphokinase: SporoP33_09595.
  D-Ribose 5-phosphate <=> D-Ribulose 5-phosphate (R01056, EC 5.3.1.6). Catalysed by ribose 5-phosphate isomerase B: SporoP33_11495.
  D-Glyceraldehyde 3-phosphate + Sedoheptulose 7-phosphate <=> D-Erythrose 4-phosphate + D-Fructose 6-phosphate. Sedoheptulose 7-phosphate + D-Glyceraldehyde 3-phosphate <=> D-Erythrose 4-phosphate + D-Fructose 6-phosphate (R08575, EC 2.2.1.2). Catalysed by transaldolase: SporoP33_11420.
  D-Fructose 6-phosphate <=> D-Fructose 1,6-bisphosphate. D-Fructose 1,6-bisphosphate + H2O <=> D-Fructose 6-phosphate + Orthophosphate (R00762, EC 3.1.3.11). Catalysed by fructose-1,6-bisphosphatase II: glpX (SporoP33_11430).
  2-Oxoadipate <=> Glutaryl-CoA. 2-Oxoadipate + CoA + NAD+ <=> Glutaryl-CoA + CO2 + NADH + H+ (R01933, EC 1.2.1.-). Catalysed by dihydrolipoyl dehydrogenase: SporoP33_00440, SporoP33_01085, SporoP33_13570; 2-oxoglutarate dehydrogenase E2 component (dihydrolipoamide succinyltransferase): SporoP33_00895.
  Indole <=> L-Tryptophan. L-Serine + Indole <=> L-Tryptophan + H2O (R00674, EC 4.2.1.20). Catalysed by tryptophan synthase alpha chain: SporoP33_08185; tryptophan synthase beta chain: SporoP33_08190.
  S-Adenosyl-L-methionine <=> S-Adenosylmethioninamine. S-Adenosyl-L-methionine + H+ <=> S-Adenosylmethioninamine + CO2 (R00178, EC 4.1.1.50). Catalysed by S-adenosylmethionine decarboxylase: SporoP33_05545.
  meso-2,6-Diaminoheptanedioate <=> L-2-Amino-6-oxoheptanedioate. meso-2,6-Diaminoheptanedioate + NADP+ + H2O <=> L-2-Amino-6-oxoheptanedioate + Ammonia + NADPH + H+ (R02755, EC 1.4.1.16). Catalysed by diaminopimelate dehydrogenase: SporoP33_02010.
  L-Arginine <=> Urea + L-Ornithine. L-Arginine + H2O <=> L-Ornithine + Urea (R00551, EC 3.5.3.1). Catalysed by arginase: SporoP33_07500.
  L-Arginine <=> Agmatine. L-Arginine <=> Agmatine + CO2 (R00566, EC 4.1.1.19). Catalysed by arginine decarboxylase: SporoP33_05550.
  Agmatine <=> Putrescine. Agmatine + H2O <=> Putrescine + Urea (R01157, EC 3.5.3.11). Catalysed by agmatinase: SporoP33_05560, SporoP33_10555.
  Agmatine <=> N1-[(S)-3-amino-3-carboxypropyl]agmatine. N1-[(S)-3-amino-3-carboxypropyl]agmatine + NADP+ + H2O <=> Agmatine + L-Aspartate 4-semialdehyde + NADPH + H+ (R13291, EC 1.5.1.55). Catalysed by carboxyaminopropylagmatine dehydrogenase: SporoP33_05565.
  N1-[(S)-3-amino-3-carboxypropyl]agmatine <=> N1-(3-Aminopropyl)agmatine. N1-[(S)-3-amino-3-carboxypropyl]agmatine <=> N1-(3-Aminopropyl)agmatine + CO2 (R13284, EC 4.1.1.127). Catalysed by carboxyaminopropylagmatine decarboxylase: SporoP33_05570.
  Propanoyl-CoA <=> (S)-Methylmalonyl-CoA. ATP + Propanoyl-CoA + HCO3- <=> ADP + Orthophosphate + (S)-Methylmalonyl-CoA (R01859, EC 6.4.1.3). Catalysed by propionyl-CoA carboxylase beta subunit: SporoP33_00490.
  Prephenate <=> 3-(4-Hydroxyphenyl)pyruvate. Prephenate + NAD+ <=> 3-(4-Hydroxyphenyl)pyruvate + CO2 + NADH + H+ (R01728, EC 1.3.1.12). Catalysed by prephenate dehydrogenase: SporoP33_15150.
  Isocitrate <=> Oxalosuccinate. Isocitrate + NADP+ <=> Oxalosuccinate + NADPH + H+ (R01899, EC 1.1.1.42). Catalysed by isocitrate dehydrogenase: SporoP33_02260.
  Oxalosuccinate <=> 2-Oxoglutarate. Oxalosuccinate <=> 2-Oxoglutarate + CO2 (R00268, EC 1.1.1.42). Catalysed by isocitrate dehydrogenase: SporoP33_02260.
  (S)-Malate <=> Oxaloacetate. (S)-Malate + Quinone <=> Oxaloacetate + Hydroquinone (R00361, EC 1.1.5.4). Catalysed by malate dehydrogenase (quinone): SporoP33_08950.
  (S)-Malate <=> Fumarate. (S)-Malate <=> Fumarate + H2O (R01082, EC 4.2.1.2). Catalysed by fumarate hydratase, class I: SporoP33_05310; fumarate hydratase, class II: SporoP33_10480.
  1D-myo-Inositol 3-phosphate <=> myo-Inositol. 1D-myo-Inositol 3-phosphate + H2O <=> myo-Inositol + Orthophosphate (R01187, EC 3.1.3.25). Catalysed by myo-inositol-1(or 4)-monophosphatase: SporoP33_13595.
  Starch <=> Maltose + Dextrin. Starch <=> Dextrin + Maltose (R02112, EC 3.2.1.133). Catalysed by cyclomaltodextrinase / maltogenic alpha-amylase / neopullulanase: SporoP33_13215.
  Maltodextrin <=> Maltose. Maltodextrin + H2O <=> Maltose (R11262, EC 3.2.1.133). Catalysed by cyclomaltodextrinase / maltogenic alpha-amylase / neopullulanase: SporoP33_13215.
  L-Homoserine <=> O-Succinyl-L-homoserine. Succinyl-CoA + L-Homoserine <=> CoA + O-Succinyl-L-homoserine (R01777, EC 2.3.1.46). Catalysed by homoserine O-succinyltransferase/O-acetyltransferase: SporoP33_02970.
  O-Succinyl-L-homoserine <=> Succinate + L-Cystathionine. O-Succinyl-L-homoserine + L-Cysteine <=> L-Cystathionine + Succinate (R03260, EC 2.5.1.48). Catalysed by cystathionine gamma-synthase: SporoP33_06145.
  Succinate <=> Succinyl-CoA. ATP + Succinate + CoA <=> ADP + Orthophosphate + Succinyl-CoA (R00405, EC 6.2.1.5). Catalysed by succinyl-CoA synthetase alpha subunit: SporoP33_14200; succinyl-CoA synthetase beta subunit: sucC (SporoP33_14195).
  Succinate <=> Fumarate. Quinone + Succinate <=> Hydroquinone + Fumarate (R02164, EC 1.3.5.1). Catalysed by succinate dehydrogenase flavoprotein subunit: sdhA (SporoP33_01895); succinate dehydrogenase iron-sulfur subunit: sdhB (SporoP33_01890); succinate dehydrogenase cytochrome b subunit: SporoP33_01900.
  Succinate <=> Succinyl-CoA. Succinyl-CoA + Acetate <=> Acetyl-CoA + Succinate (R10343, EC 2.8.3.18). Catalysed by succinyl-CoA:acetate CoA-transferase: SporoP33_10895.
  L-Threonine <=> Glycine. L-Threonine <=> Glycine + Acetaldehyde (R00751, EC 4.1.2.48). Catalysed by threonine aldolase: SporoP33_01115.
  L-Threonine <=> 2-Oxobutanoate. L-Threonine <=> 2-Oxobutanoate + Ammonia (R00996, EC 4.3.1.19). Catalysed by threonine dehydratase: SporoP33_01220.
  Penicillin <=> 6-Aminopenicillanate. Penicillin + H2O <=> Carboxylate + 6-Aminopenicillanate (R02170, EC 3.5.1.11). Catalysed by penicillin G amidase: SporoP33_05760.
  Fe-coproporphyrin III <=> Coproporphyrin III. Fe-coproporphyrin III + 2 H+ <=> Coproporphyrin III + Fe2+ (R11329, EC 4.99.1.9). Catalysed by protoporphyrin/coproporphyrin ferrochelatase: SporoP33_12730.
  Aminofructose 6-phosphate <=> Iminoerythrose 4-phosphate. Aminofructose 6-phosphate + D-Ribose 5-phosphate <=> Iminoerythrose 4-phosphate + Sedoheptulose 7-phosphate (R06590, EC 2.2.1.1). Catalysed by transketolase: SporoP33_14705.
  AMP <=> ADP. ATP + AMP <=> 2 ADP (R00127, EC 2.7.4.3). Catalysed by adenylate kinase: SporoP33_07795.
  IMP <=> 1-(5'-Phosphoribosyl)-5-formamido-4-imidazolecarboxamide. IMP + H2O <=> 1-(5'-Phosphoribosyl)-5-formamido-4-imidazolecarboxamide (R01127, EC 3.5.4.10). Catalysed by phosphoribosylaminoimidazolecarboxamide formyltransferase / IMP cyclohydrolase: purH (SporoP33_06000).
  IMP <=> Xanthosine 5'-phosphate. IMP + NAD+ + H2O <=> Xanthosine 5'-phosphate + NADH + H+ (R01130, EC 1.1.1.205). Catalysed by IMP dehydrogenase: SporoP33_09295.
  Xanthosine 5'-phosphate <=> Xanthine. Xanthosine 5'-phosphate + Diphosphate <=> Xanthine + 5-Phospho-alpha-D-ribose 1-diphosphate (R02142, EC 2.4.2.22, 2.4.2.8). Catalysed by hypoxanthine phosphoribosyltransferase: SporoP33_09685; xanthine phosphoribosyltransferase: SporoP33_14860.
  Xanthosine <=> Xanthine. Xanthosine + Orthophosphate <=> Xanthine + alpha-D-Ribose 1-phosphate (R02297, EC 2.4.2.1). Catalysed by purine-nucleoside phosphorylase: SporoP33_00930.
  L-Asparagine <=> L-Aspartate. L-Asparagine + H2O <=> L-Aspartate + Ammonia (R00485, EC 3.5.1.1). Catalysed by L-asparaginase: SporoP33_11955.
  Sulfate <=> Adenylyl sulfate. ATP + Sulfate <=> Diphosphate + Adenylyl sulfate (R00529, EC 2.7.7.4). Catalysed by sulfate adenylyltransferase: sat (SporoP33_05425).
  Ethanol <=> Acetaldehyde. Ethanol + NAD+ <=> Acetaldehyde + NADH + H+ (R00754, EC 1.1.1.1). Catalysed by S-(hydroxymethyl)glutathione dehydrogenase / alcohol dehydrogenase: SporoP33_09040; alcohol dehydrogenase: SporoP33_11600.
  5-Phosphoribosylamine <=> 5-Phospho-alpha-D-ribose 1-diphosphate. 5-Phosphoribosylamine + Diphosphate + L-Glutamate <=> L-Glutamine + 5-Phospho-alpha-D-ribose 1-diphosphate + H2O (R01072, EC 2.4.2.14). Catalysed by amidophosphoribosyltransferase: SporoP33_06015.
  L-Leucine <=> 4-Methyl-2-oxopentanoate. L-Leucine + H2O + NAD+ <=> 4-Methyl-2-oxopentanoate + Ammonia + NADH + H+ (R01088, EC 1.4.1.9). Catalysed by leucine dehydrogenase: SporoP33_00435.
  L-Leucine <=> 4-Methyl-2-oxopentanoate. L-Leucine + 2-Oxoglutarate <=> 4-Methyl-2-oxopentanoate + L-Glutamate (R01090, EC 2.6.1.42). Catalysed by branched-chain amino acid aminotransferase: SporoP33_14830, SporoP33_15435.
  Butanoyl-CoA <=> Crotonoyl-CoA. Butanoyl-CoA + FAD <=> FADH2 + Crotonoyl-CoA (R01175, EC 1.3.8.1, 1.3.8.7). Catalysed by butyryl-CoA dehydrogenase: SporoP33_11380; acyl-CoA dehydrogenase: SporoP33_01585, SporoP33_06795, SporoP33_06845.
  Apo-[acyl-carrier protein] <=> Acyl-carrier protein. CoA + Apo-[acyl-carrier protein] <=> Adenosine 3',5'-bisphosphate + Acyl-carrier protein (R01625, EC 2.7.8.7). Catalysed by holo-[acyl-carrier protein] synthase: SporoP33_07135.
  N-Acetylornithine <=> N-Acetyl-L-glutamate 5-semialdehyde. N-Acetylornithine + 2-Oxoglutarate <=> N-Acetyl-L-glutamate 5-semialdehyde + L-Glutamate (R02283, EC 2.6.1.11). Catalysed by acetylornithine/N-succinyldiaminopimelate aminotransferase: SporoP33_03230.
  (S)-3-Hydroxybutanoyl-CoA <=> Crotonoyl-CoA. (S)-3-Hydroxybutanoyl-CoA <=> Crotonoyl-CoA + H2O (R03026, EC 4.2.1.150). Catalysed by short-chain-enoyl-CoA hydratase: SporoP33_00590, SporoP33_06800, SporoP33_12835.
  (S)-2-Methylbutanoyl-CoA <=> 2-Methylbut-2-enoyl-CoA. (S)-2-Methylbutanoyl-CoA + Acceptor <=> 2-Methylbut-2-enoyl-CoA + Reduced acceptor (R03172, EC 1.3.8.1, 1.3.8.7). Catalysed by butyryl-CoA dehydrogenase: SporoP33_11380; acyl-CoA dehydrogenase: SporoP33_01585, SporoP33_06795, SporoP33_06845.
  Links (S)-2-Methylbutanoyl-CoA and CoA. (S)-2-Methylbutanoyl-CoA + Enzyme N6-(dihydrolipoyl)lysine <=> CoA + [Dihydrolipoyllysine-residue (2-methylpropanoyl)transferase] S-(2-methylbutanoyl)dihydrolipoyllysine (R03174, EC 2.3.1.168). Catalysed by 2-oxoisovalerate dehydrogenase E2 component (dihydrolipoyl transacylase): SporoP33_00455.
  5-Phosphoribosylamine <=> 5'-Phosphoribosylglycinamide. ATP + 5-Phosphoribosylamine + Glycine <=> ADP + Orthophosphate + 5'-Phosphoribosylglycinamide (R04144, EC 6.3.4.13). Catalysed by phosphoribosylamine---glycine ligase: SporoP33_05995.
  5'-Phosphoribosylglycinamide <=> 5'-Phosphoribosyl-N-formylglycinamide. 10-Formyltetrahydrofolate + 5'-Phosphoribosylglycinamide <=> Tetrahydrofolate + 5'-Phosphoribosyl-N-formylglycinamide (R04325, EC 2.1.2.2). Catalysed by phosphoribosylglycinamide formyltransferase 1: SporoP33_06005.
  5'-Phosphoribosyl-N-formylglycinamide <=> 2-(Formamido)-N1-(5'-phosphoribosyl)acetamidine. ATP + 5'-Phosphoribosyl-N-formylglycinamide + L-Glutamine + H2O <=> ADP + Orthophosphate + 2-(Formamido)-N1-(5'-phosphoribosyl)acetamidine + L-Glutamate (R04463, EC 6.3.5.3). Catalysed by phosphoribosylformylglycinamidine synthase subunit PurS: SporoP33_06030; phosphoribosylformylglycinamidine synthase subunit PurQ / glutaminase: SporoP33_06025; phosphoribosylformylglycinamidine synthase subunit PurL: SporoP33_06020.
  2-(Formamido)-N1-(5'-phosphoribosyl)acetamidine <=> Aminoimidazole ribotide. ATP + 2-(Formamido)-N1-(5'-phosphoribosyl)acetamidine <=> ADP + Orthophosphate + Aminoimidazole ribotide (R04208, EC 6.3.3.1). Catalysed by phosphoribosylformylglycinamidine cyclo-ligase: SporoP33_06010.
  Aminoimidazole ribotide <=> 5-Carboxyamino-1-(5-phospho-D-ribosyl)imidazole. ATP + Aminoimidazole ribotide + HCO3- <=> ADP + Orthophosphate + 5-Carboxyamino-1-(5-phospho-D-ribosyl)imidazole (R07404, EC 6.3.4.18). Catalysed by 5-(carboxyamino)imidazole ribonucleotide synthase: SporoP33_06035.
  5-Carboxyamino-1-(5-phospho-D-ribosyl)imidazole <=> 1-(5-Phospho-D-ribosyl)-5-amino-4-imidazolecarboxylate (R07405, EC 5.4.99.18). Catalysed by 5-(carboxyamino)imidazole ribonucleotide mutase: SporoP33_06040.
  1-(5-Phospho-D-ribosyl)-5-amino-4-imidazolecarboxylate <=> 1-(5'-Phosphoribosyl)-5-amino-4-(N-succinocarboxamide)-imidazole. ATP + 1-(5-Phospho-D-ribosyl)-5-amino-4-imidazolecarboxylate + L-Aspartate <=> ADP + Orthophosphate + 1-(5'-Phosphoribosyl)-5-amino-4-(N-succinocarboxamide)-imidazole (R04591, EC 6.3.2.6). Catalysed by phosphoribosylaminoimidazole-succinocarboxamide synthase: SporoP33_10405.
  1-(5'-Phosphoribosyl)-5-amino-4-imidazolecarboxamide <=> 1-(5'-Phosphoribosyl)-5-formamido-4-imidazolecarboxamide. 10-Formyltetrahydrofolate + 1-(5'-Phosphoribosyl)-5-amino-4-imidazolecarboxamide <=> Tetrahydrofolate + 1-(5'-Phosphoribosyl)-5-formamido-4-imidazolecarboxamide (R04560, EC 2.1.2.3). Catalysed by phosphoribosylaminoimidazolecarboxamide formyltransferase / IMP cyclohydrolase: purH.
  2-Octaprenyl-6-methoxy-1,4-benzoquinone <=> 2-Octaprenyl-3-methyl-6-methoxy-1,4-benzoquinone. 2-Octaprenyl-6-methoxy-1,4-benzoquinone + S-Adenosyl-L-methionine <=> 2-Octaprenyl-3-methyl-6-methoxy-1,4-benzoquinone + S-Adenosyl-L-homocysteine (R04990). Catalysed by demethylmenaquinone methyltransferase / 2-methoxy-6-polyprenyl-1,4-benzoquinol methylase: SporoP33_15110.
  D-Fructose <=> D-Fructose 6-phosphate. ATP + D-Fructose <=> ADP + D-Fructose 6-phosphate (R00760, EC 2.7.1.4). Catalysed by fructokinase: SporoP33_12215.
  Sucrose 6'-phosphate <=> Sucrose. Sucrose 6'-phosphate + H2O <=> Sucrose + Orthophosphate (R00805, EC 3.1.3.24). Catalysed by sucrose-6-phosphatase: SporoP33_05635.
  (S)-3-Methyl-2-oxopentanoic acid + Enzyme N6-(lipoyl)lysine <=> [Dihydrolipoyllysine-residue (2-methylpropanoyl)transferase] S-(2-methylbutanoyl)dihydrolipoyllysine + CO2 (R04225, EC 1.2.4.4). Catalysed by 2-oxoisovalerate dehydrogenase E1 component subunit alpha: SporoP33_00445; 2-oxoisovalerate dehydrogenase E1 component subunit beta: SporoP33_00450.
  Enzyme N6-(dihydrolipoyl)lysine + NAD+ <=> Enzyme N6-(lipoyl)lysine + NADH + H+ (R07618, EC 1.8.1.4). Catalysed by dihydrolipoyl dehydrogenase: SporoP33_00440, SporoP33_01085, SporoP33_13570.

## Other genes on the map
  SporoP33_14100: phosphate acyltransferase [K03621; EC 2.3.1.274]
  SporoP33_10805: hypothetical protein [K19200]

Name of this pathway: Biosynthesis of secondary metabolites - Sporosarcina sp. P33
KEGG pathway spor01110

## Modules complete in this genome
  Valine/isoleucine biosynthesis, pyruvate => valine / 2-oxobutanoate => isoleucine (M00019)
  Cysteine biosynthesis, serine => cysteine (M00021)
  Shikimate pathway, phosphoenolpyruvate + erythrose-4P => chorismate (M00022)
  Riboflavin biosynthesis, plants and bacteria, GTP => riboflavin/FMN/FAD (M00125)
  C10-C20 isoprenoid biosynthesis, bacteria (M00364)
  Glyoxylate cycle (M00012)
  Pantothenate biosynthesis, valine/L-aspartate => pantothenate (M00119)
  Threonine biosynthesis, aspartate => homoserine => threonine (M00018)
  C5 isoprenoid biosynthesis, non-mevalonate pathway (M00096)
  Leucine biosynthesis, 2-oxoisovalerate => 2-oxoisocaproate (M00432)
  Siroheme biosynthesis, glutamyl-tRNA => siroheme (M00846)
